pyrimidine deoxyribonucleotides de novo biosynthesis III in Parabacteroides merdae ATCC 43184
Subsystem of Generated by homology with MetaCyc database (JunGeng/Microbiota-D3), a genome-scale metabolic model of Parabacteroides merdae ATCC 43184. It holds 3 reactions and 2 genes.

reaction | equation | compartment | EC | gene rule | PMID
dUTP diphosphatase;dUTP pyrophosphohydrolase;deoxyuridine 5'-triphosphate nucleotidohydrolase;deoxyuridine triphosphatase | dUTP + H2O → dUMP + diphosphate + H+ | system | 3.6.1.23, 3.6.1.9 | dut [WP_005633518.1] | -
dTDP kinase | ATP + dTDP → ADP + dTTP | system | 2.7.4.6 | DY317_RS05000 [WP_005641269.1] | -
dCDP kinase | ATP + dCDP → ADP + dCTP | system | 2.7.4.6 | DY317_RS05000 [WP_005641269.1] | -